Tetrahydramethanopterin Biosynthesis in an organism or community that the file does not name
Subsystem of workspaceTestingODEs20thAug (franciscozorrilla/Chalmers-iGEM2018), a genome-scale metabolic model of an organism or community that the file does not name. It holds 11 reactions.
The model file names no subsystems; reactions are grouped by the subsystem or pathway that their identifiers have in BiGG, VMH, KEGG or MetaCyc, so a group may be only a fragment of its pathway.

reaction | equation | compartment | EC | gene rule | PMID
dihydromethanoterin reductase | coenzyme ferredoxin 420-2 (reduced) + 7,8-dihydromethanopterin <-> coenzyme ferredoxin 420-2 (oxidized) + 5,6,7,8-tetrahydromethanopterin | system | - | - | -
tetrahydromethanopterin synthesis reaction 9 | coenzyme ferredoxin 420-2 (reduced) + 7,8-dihydropterin-6-ylmethyl-4-(B-D-ribofuranosyl) aminobenzene 5'-phosphate <-> coenzyme ferredoxin 420-2 (oxidized) + 7,8-dihydropterin-6-ylmethyl-1-(4-aminophenyl)-1-deoxy-D-ribitol 5'-phosphate | system | - | - | -
tetrahydromethanopterin synthesis reaction 10 | H2O + 7,8-dihydropterin-6-ylmethyl-1-(4-aminophenyl)-1-deoxy-D-ribitol 5'-phosphate <-> Phosphate + 5-Phospho-alpha-D-ribose 1-diphosphate + 7,8-dihydropterin-6-ylmethyl-1-(4-aminophenyl)-1-deoxy-D-ribitol | system | - | - | -
tetrahydromethanopterin synthesis reaction 11 | 5-Phospho-alpha-D-ribose 1-diphosphate + 7,8-dihydropterin-6-ylmethyl-1-(4-aminophenyl)-1-deoxy-D-ribitol <-> Diphosphate + 7,8-dihydropterin-6-ylmethyl-1-(4-aminophenyl)-1-deoxy-5-[1-A-D-ribofuranosyl 5'-phosphate]-D-ribitol | system | - | - | -
tetrahydromethanopterin synthesis reaction 12 | ATP + 7,8-dihydropterin-6-ylmethyl-1-(4-aminophenyl)-1-deoxy-5-[1-A-D-ribofuranosyl 5'-phosphate]-D-ribitol <-> ADP + 7,8-dihydropterin-6-ylmethyl-1-(4-aminophenyl)-1-deoxy-5-[1-A-D-ribofuranosyl 5'-diphosphate]-D-ribitol | system | - | - | -
tetrahydromethanopterin synthesis reaction 13 | ATP + 7,8-dihydropterin-6-ylmethyl-1-(4-aminophenyl)-1-deoxy-5-[1-A-D-ribofuranosyl 5'-diphosphate]-D-ribitol <-> ADP + 7,8-dihydropterin-6-ylmethyl-1-(4-aminophenyl)-1-deoxy-5-[1-A-D-ribofuranosyl 5'-triphosphate]-D-ribitol | system | - | - | -
tetrahydromethanopterin synthesis reaction 14 | (S)-2-Hydroxyglutarate + 7,8-dihydropterin-6-ylmethyl-1-(4-aminophenyl)-1-deoxy-5-[1-A-D-ribofuranosyl 5'-triphosphate]-D-ribitol <-> Diphosphate + didemethylated 7,8-dihydromethanopterin | system | - | - | -
tetrahydromethanopterin synthesis reaction 16 | S-Adenosyl-L-methionine + didemethylated 7,8-dihydromethanopterin <-> S-Adenosyl-L-homocysteine + monomethylated 7,8-dihydromethanoterin | system | - | - | -
7,8 dihydropteroate synthase (methanopterin) | 4-(B-D-ribofuranosyl)aminobenzene 5'-phosphate + 6-hydroxymethyl-dihydropterin pyrophosphate <-> Diphosphate + 7,8-dihydropterin-6-ylmethyl-4-(B-D-ribofuranosyl) aminobenzene 5'-phosphate | system | - | - | -
triaminopyrimidine triphosphate phosphomutase | triaminopyrimidine triphosphate <-> H2O + Diphosphate + 7,8-dihydronepterin 2' :3'-cyclicphosphate | system | - | - | -
7,8-dihydronepterin 2' :3'-cyclicphosphate hydrolase | H2O + 7,8-dihydronepterin 2' :3'-cyclicphosphate <-> Dihydroneopterin monophosphate | system | - | - | -